One subsystem of F_prausnitzii_A2165 (cumbof/muODE), a genome-scale metabolic model of an organism or community that the file does not name: 11 reactions and 2 genes.

1. Adenosine:phosphate alpha-D-ribosyltransferase, EC 2.4.2.1
   Phosphate + Adenosine <-> Adenine + Ribose 1-phosphate  (cytosol)
   Genes: CP022479_1_2542

2. Deoxyadenosine:orthophosphate ribosyltransferase, EC 2.4.2.1
   Phosphate + Deoxyadenosine <-> Adenine + deoxyribose-1-phosphate  (cytosol)
   Genes: CP022479_1_2542

3. Deoxyguanosine:orthophosphate ribosyltransferase, EC 2.4.2.2, 2.4.2.4
   Phosphate + Deoxyguanosine <-> Guanine + deoxyribose-1-phosphate  (cytosol)
   Genes: CP022479_1_2542 or CP022479_1_2549

4. guanosine:phosphate alpha-D-ribosyltransferase, EC 2.4.2.1
   Phosphate + Guanosine <-> Ribose 1-phosphate + Guanine  (cytosol)
   Genes: CP022479_1_2542

5. inosine:phosphate alpha-D-ribosyltransferase, EC 2.4.2.1
   Phosphate + Inosine <-> Ribose 1-phosphate + HYXN  (cytosol)
   Genes: CP022479_1_2542

6. Deoxyinosine:orthophosphate ribosyltransferase, EC 2.4.2.2, 2.4.2.4
   Phosphate + Deoxyinosine <-> HYXN + deoxyribose-1-phosphate  (cytosol)
   Genes: CP022479_1_2542 or CP022479_1_2549

7. deoxyuridine:orthophosphate 2-deoxy-D-ribosyltransferase, EC 2.4.2.2, 2.4.2.4
   Phosphate + Deoxyuridine <-> Uracil + deoxyribose-1-phosphate  (cytosol)
   Genes: CP022479_1_2542 or CP022479_1_2549

8. purine-nucleoside:phosphate ribosyltransferase, EC 2.4.2.1
   Phosphate + Nebularine <-> Ribose 1-phosphate + Purine  (cytosol)
   Genes: CP022479_1_2542

9. N-Ribosylnicotinamide:orthophosphate ribosyltransferase, EC 2.4.2.1
   Phosphate + N-Ribosylnicotinamide -> H+ + Ribose 1-phosphate + Nicotinamide  (cytosol)
   Genes: CP022479_1_2542

10. Nicotinate D-ribonucleoside:orthophosphate ribosyltransferase, EC 2.4.2.1
   Phosphate + Nicotinate D-ribonucleoside -> H+ + Ribose 1-phosphate + Niacin  (cytosol)
   Genes: CP022479_1_2542

11. Xanthosine:orthophosphate ribosyltransferase, EC 2.4.2.1
   Phosphate + Xanthosine -> Ribose 1-phosphate + XAN  (cytosol)
   Genes: CP022479_1_2542

Subsystem: fluoroacetate and fluorothreonine biosynthesis